One subsystem of Path2Models BMID000000141141, a genome-scale metabolic model of Agrobacterium radiobacter (strain K84 / ATCC BAA-868): 48 reactions and 122 genes.
The model assigns no subsystems; reactions are grouped by the KEGG pathway of their KEGG reaction, so a group may be only a fragment of its pathway. Arrows are two-way because the pipeline did not curate directions.

reaction | equation | compartment | EC | gene rule | PMID
Acetyl-CoA:acetyl-CoA C-acetyltransferase | CoA + acetoacetyl-CoA(4-) ⇌ 2 acetyl-CoA(4-) | intracellular | 2.3.1.16, 2.3.1.9 | Arad_0815 or Arad_4554 or Arad_4682 | -
acetyl-CoA:enzyme N6-(dihydrolipoyl)lysine S-acetyltransferase | dihydrolipoylprotein + acetyl-CoA(4-) ⇌ CoA + [Dihydrolipoyllysine-residue acetyltransferase] S-acetyldihydrolipoyllysine | intracellular | 2.3.1.12 | Arad_2249 or Arad_2246 or Arad_2247 or Arad_2251 or Arad_4324 | -
R03270 | H(+) + [Dihydrolipoyllysine-residue acetyltransferase] S-acetyldihydrolipoyllysine + Thiamine diphosphate ⇌ 2-Hydroxyethyl-ThPP + Enzyme N6-(lipoyl)lysine | intracellular | 1.2.4.1 | Arad_2246 or Arad_2247 or Arad_2249 or Arad_2251 or Arad_4324 | -
pyruvate:thiamin diphosphate acetaldehydetransferase (decarboxylating) | H(+) + H(+) + pyruvate + Thiamine diphosphate ⇌ CO(2) + 2-Hydroxyethyl-ThPP | intracellular | 1.2.4.1, 2.2.1.6, 4.1.1.1 | Arad_2246 or Arad_2247 or Arad_2897 or Arad_2898 or Arad_3035 or Arad_2249 or Arad_2251 or Arad_4324 or MetaCyc_GHU8_6408_MONOMER or MetaCyc_GHU8_4546_MONOMER or MetaCyc_GHU8_1737_MONOMER or MetaCyc_GHU8_1738_MONOMER | -
ATP:oxaloacetate carboxy-lyase (transphosphorylating;phosphoenolpyruvate-forming) | CO(2) + ADP + phosphoenolpyruvate ⇌ ATP + oxaloacetate | intracellular | 4.1.1.49 | Arad_0047 or MetaCyc_GHU8_6454_MONOMER or MetaCyc_GHU8_38_MONOMER | -
(S)-malate:NAD+ oxidoreductase | H(+) + NADH(2-) + oxaloacetate ⇌ NAD(+) + (S)-malate | intracellular | 1.1.1.299, 1.1.1.37, 1.1.1.38 | Arad_4338 | -
(S)-malate hydro-lyase (fumarate-forming) | H2O + fumarate(2-) ⇌ (S)-malate | intracellular | 4.2.1.2 | Arad_2691 or Arad_2694 or MetaCyc_GHU8_2085_MONOMER or MetaCyc_GHU8_2086_MONOMER | -
(S)-Malate:NADP+ oxidoreductase(oxaloacetate-decarboxylating) | CO(2) + pyruvate + NADPH ⇌ NADP(+) + (S)-malate | intracellular | 1.1.1.38, 1.1.1.39, 1.1.1.40, 4.1.1.3 | Arad_0638 or Arad_2672 or MetaCyc_GHU8_6344_MONOMER or MetaCyc_GHU8_504_MONOMER or MetaCyc_GHU8_2070_MONOMER or MetaCyc_GHU8_3365_MONOMER or MetaCyc_GHU8_3516_MONOMER | -
(S)-Malate:(acceptor) oxidoreductase | H(+) + FAD + (S)-malate ⇌ H(+) + FADH2 + oxaloacetate | intracellular | 1.1.5.4, 1.1.99.16 | Arad_0682 | -
Pyruvate:carbon-dioxide ligase (ADP-forming) | pyruvate + ATP + bicarbonate ⇌ H(+) + oxaloacetate + ADP + phosphate | intracellular | 6.4.1.1 | Arad_4718 or MetaCyc_GHU8_3668_MONOMER | -
(S)-Lactate:oxaloacetate oxidoreductase | pyruvate + (S)-malate ⇌ (S)-lactate + oxaloacetate | intracellular | 1.1.99.7 | Arad_2606 or Arad_3321 | -
(S)-Lactate:ferricytochrome-c 2-oxidoreductase | 2 H(+) + pyruvate + 2 ferrocytochrome c ⇌ (S)-lactate + 2 ferricytochrome c | intracellular | 1.1.2.3 | Arad_2606 or Arad_3321 | -
(R)-Lactate:ferricytochrome-c 2-oxidoreductase | 2 H(+) + pyruvate + 2 ferrocytochrome c ⇌ 2 ferricytochrome c + (R)-lactate | intracellular | 1.1.2.4 | Arad_2940 | -
(R)-S-Lactoylglutathione hydrolase | H(+) + (R)-lactate + glutathione ⇌ (R)-S-lactoylglutathionate(1-) + H2O | intracellular | 3.1.2.6 | Arad_4219 | -
(R)-S-Lactoylglutathione methylglyoxal-lyase (isomerizing) | methylglyoxal + glutathione ⇌ (R)-S-lactoylglutathionate(1-) | intracellular | 4.4.1.5 | Arad_0748 or Arad_2183 or Arad_4048 or MetaCyc_GHU8_6462_MONOMER or MetaCyc_GHU8_4029_MONOMER or MetaCyc_GHU8_481_MONOMER or MetaCyc_GHU8_591_MONOMER or MetaCyc_GHU8_784_MONOMER or MetaCyc_GHU8_1193_MONOMER or MetaCyc_GHU8_1437_MONOMER or MetaCyc_GHU8_1687_MONOMER or MetaCyc_GHU8_1893_MONOMER or MetaCyc_GHU8_2365_MONOMER or MetaCyc_GHU8_2624_MONOMER or MetaCyc_GHU8_2742_MONOMER or MetaCyc_GHU8_3508_MONOMER or MetaCyc_GHU8_3518_MONOMER or MetaCyc_GHU8_3579_MONOMER | -
(R)-Lactate:NAD+ oxidoreductase | H(+) + NADH(2-) + pyruvate ⇌ (R)-lactate + NAD(+) | intracellular | 1.1.1.28 | MetaCyc_GHU8_2845_MONOMER | -
Acetaldehyde:NAD+ oxidoreductase | H2O + acetaldehyde + NAD(+) ⇌ 2 H(+) + NADH(2-) + acetate | intracellular | 1.17.1.4, 1.2.1.18, 1.2.1.19, 1.2.1.21, 1.2.1.22, 1.2.1.24, 1.2.1.28, 1.2.1.3, 1.2.1.31, 1.2.1.32, 1.2.1.36, 1.2.1.39, 1.2.1.41, 1.2.1.46, 1.2.1.47, 1.2.1.48, 1.2.1.5, 1.2.1.69, 1.2.1.8, 1.5.1.12 | Arad_12216 or Arad_3352 or Arad_4484 or Arad_7022 or Arad_7039 or Arad_8238 or Arad_9168 or Arad_9724 or MetaCyc_GHU8_6393_MONOMER or MetaCyc_GHU8_3873_MONOMER or MetaCyc_GHU8_3887_MONOMER or MetaCyc_GHU8_4062_MONOMER or MetaCyc_GHU8_4302_MONOMER or MetaCyc_GHU8_4755_MONOMER or MetaCyc_GHU8_4835_MONOMER or MetaCyc_GHU8_4885_MONOMER or MetaCyc_GHU8_5542_MONOMER or MetaCyc_GHU8_5984_MONOMER or MetaCyc_GHU8_2355_MONOMER or MetaCyc_GHU8_2602_MONOMER or MetaCyc_GHU8_3160_MONOMER or MetaCyc_GHU8_3336_MONOMER or MetaCyc_GHU8_3490_MONOMER | -
ATP:acetate phosphotransferase | acetyl phosphate(2-) + ADP ⇌ acetate + ATP | intracellular | 2.7.2.1, 2.7.2.15 | Arad_7571 or MetaCyc_GHU8_4304_MONOMER | -
ATP:acetate adenylyltransferase | H(+) + acetate + ATP ⇌ diphosphate(3-) + acetyl AMP | intracellular | 6.2.1.1 | Arad_4164 or Arad_4932 | -
acetyl adenylate:CoA acetyltransferase | H(+) + AMP + acetyl-CoA(4-) ⇌ CoA + acetyl AMP | intracellular | 6.2.1.1 | Arad_4164 or Arad_4932 | -
ATP:pyruvate,phosphate phosphotransferase | pyruvate + ATP + phosphate ⇌ H(+) + diphosphate(3-) + AMP + phosphoenolpyruvate | intracellular | 2.7.9.1 | Arad_1288 or MetaCyc_GHU8_997_MONOMER | -
ATP:pyruvate 2-O-phosphotransferase | pyruvate + ATP ⇌ H(+) + ADP + phosphoenolpyruvate | intracellular | 2.7.1.40 | Arad_3783 or Arad_1702 or MetaCyc_GHU8_6787_MONOMER or MetaCyc_GHU8_2935_MONOMER | -
NTP:pyruvate O2-phosphotransferase | pyruvate + ribonucleoside triphosphate ⇌ ribonucleoside diphosphate + phosphoenolpyruvate | intracellular | 2.7.1.40 | Arad_3783 | -
phosphate:oxaloacetate carboxy-lyase (adding phosphate;phosphoenolpyruvate-forming) | H(+) + oxaloacetate + phosphate ⇌ CO(2) + H2O + phosphoenolpyruvate | intracellular | 4.1.1.31 | Arad_0047 | -
(S)-malate:NAD+ oxidoreductase (decarboxylating) | NAD(+) + (S)-malate ⇌ NADH(2-) + CO(2) + pyruvate | intracellular | 1.1.1.38, 1.1.1.39, 1.1.1.40, 4.1.1.3 | Arad_0638 or Arad_2672 or MetaCyc_GHU8_6344_MONOMER or MetaCyc_GHU8_504_MONOMER or MetaCyc_GHU8_2070_MONOMER or MetaCyc_GHU8_3365_MONOMER or MetaCyc_GHU8_3516_MONOMER | -
pyruvate:ferredoxin 2-oxidoreductase (CoA-acetylating) | H(+) + CO(2) + reduced ferredoxin + acetyl-CoA(4-) ⇌ CoA + oxidized ferredoxin + pyruvate | intracellular | 1.2.7.-, 1.2.7.1 | Arad_2246 or Arad_2247 or Arad_2249 or Arad_2251 or Arad_4324 | -
(S)-Lactate:NAD+ oxidoreductase | H(+) + NADH(2-) + pyruvate ⇌ (S)-lactate + NAD(+) | intracellular | 1.1.1.27 | Arad_2606 or Arad_3321 or MetaCyc_GHU8_6344_MONOMER | -
(S)-lactaldehyde:NAD+ oxidoreductase | H2O + (S)-lactaldehyde + NAD(+) ⇌ 2 H(+) + NADH(2-) + (S)-lactate | intracellular | 1.2.1.-, 1.2.1.21, 1.2.1.22 | MetaCyc_GHU8_5544_MONOMER | -
enzyme N6-(dihydrolipoyl)lysine:NAD+ oxidoreductase | H(+) + NADH(2-) + Enzyme N6-(lipoyl)lysine ⇌ dihydrolipoylprotein + NAD(+) | intracellular | 1.8.1.4 | Arad_2251 or Arad_4324 or Arad_4330 or Arad_4332 or Arad_3395 or Arad_2246 or Arad_2247 or Arad_2249 | -
acetaldehyde:NAD+ oxidoreductase (CoA-acetylating) | H(+) + NADH(2-) + acetyl-CoA(4-) ⇌ CoA + acetaldehyde + NAD(+) | intracellular | 1.2.1.10 | Arad_7256 or MetaCyc_GHU8_6393_MONOMER or MetaCyc_GHU8_3873_MONOMER or MetaCyc_GHU8_3887_MONOMER or MetaCyc_GHU8_4062_MONOMER or MetaCyc_GHU8_4302_MONOMER or MetaCyc_GHU8_4755_MONOMER or MetaCyc_GHU8_4835_MONOMER or MetaCyc_GHU8_4885_MONOMER or MetaCyc_GHU8_5542_MONOMER or MetaCyc_GHU8_5984_MONOMER or MetaCyc_GHU8_2355_MONOMER or MetaCyc_GHU8_2602_MONOMER or MetaCyc_GHU8_3160_MONOMER or MetaCyc_GHU8_3336_MONOMER or MetaCyc_GHU8_3490_MONOMER | -
Acetaldehyde:NADP+ oxidoreductase | H2O + NADP(+) + acetaldehyde ⇌ 2 H(+) + acetate + NADPH | intracellular | 1.2.1.3, 1.2.1.4, 1.2.1.5 | Arad_12216 or Arad_3352 or Arad_4484 or Arad_7022 or Arad_7039 or Arad_8238 or Arad_9168 or Arad_9724 or MetaCyc_GHU8_4062_MONOMER | -
Acetyl phosphate phosphohydrolase | H2O + acetyl phosphate(2-) ⇌ H(+) + acetate + phosphate | intracellular | 3.6.1.7 | Arad_9917 | -
diphosphate:acetate phosphotransferase | acetyl phosphate(2-) + phosphate ⇌ diphosphate(3-) + acetate | intracellular | 2.7.2.12 | Arad_7571 | -
Acetate:CoA ligase (ADP-forming) | CoA + acetate + ATP ⇌ acetyl-CoA(4-) + ADP + phosphate | intracellular | 6.2.1.13 | Arad_4164 or Arad_4932 or MetaCyc_GHU8_3225_MONOMER or MetaCyc_GHU8_3839_MONOMER | -
acetyl-CoA:3-methyl-2-oxobutanoate C-acetyltransferase (thioester-hydrolysing, carboxymethyl-forming) | H2O + acetyl-CoA(4-) + 3-methyl-2-oxobutanoate ⇌ H(+) + CoA + (2S)-2-isopropylmalate(2-) | intracellular | 2.3.3.13, 4.1.3.12 | Arad_1630 or Arad_3242 or Arad_7932 or MetaCyc_GHU8_4597_MONOMER or MetaCyc_GHU8_2515_MONOMER | -
acetyl-CoA:glyoxylate C-acetyltransferase (thioester-hydrolysing, carboxymethyl-forming) | H2O + acetyl-CoA(4-) + glyoxylate ⇌ H(+) + CoA + (S)-malate | intracellular | 2.3.3.9, 4.1.3.2 | Arad_0071 or MetaCyc_GHU8_54_MONOMER | -
(S)-malate:NADP+ oxidoreductase | H(+) + oxaloacetate + NADPH ⇌ NADP(+) + (S)-malate | intracellular | 1.1.1.299, 1.1.1.82 | Arad_4338 or MetaCyc_GHU8_6344_MONOMER or MetaCyc_GHU8_3365_MONOMER or MetaCyc_GHU8_3516_MONOMER | -
Acetyl-CoA:carbon-dioxide ligase (ADP-forming) | H(+) + malonyl-CoA(5-) + ADP + phosphate ⇌ acetyl-CoA(4-) + ATP + bicarbonate | intracellular | 6.4.1.2 | Arad_0030 or Arad_1925 or Arad_1927 or Arad_4239 or Arad_7473 or Arad_7474 or Arad_7497 or Arad_8585 | -
Acetyl-CoA:formate C-acetyltransferase | CoA + pyruvate ⇌ acetyl-CoA(4-) + formate | intracellular | 1.97.1.4, 2.3.1.54 | Arad_2246 or Arad_2247 or Arad_2249 or Arad_2251 or Arad_4324 | -
acetyl-CoA:phosphate acetyltransferase | CoA + acetyl phosphate(2-) ⇌ acetyl-CoA(4-) + phosphate | intracellular | 2.3.1.8 | MetaCyc_GHU8_2070_MONOMER | -
Acetyl-CoA hydrolase | H2O + acetyl-CoA(4-) ⇌ H(+) + CoA + acetate | intracellular | 3.1.2.1 | MetaCyc_GHU8_3893_MONOMER | -
diphosphate:oxaloacetate carboxy-lyase (transphosphorylating;phosphoenolpyruvate-forming) | CO(2) + phosphoenolpyruvate + phosphate ⇌ diphosphate(3-) + oxaloacetate | intracellular | 4.1.1.38 | MetaCyc_GHU8_38_MONOMER | -
GTP:oxaloacetate carboxy-lyase (adding GTP;phosphoenolpyruvate-forming) | H(+) + oxaloacetate + GTP ⇌ CO(2) + GDP(2-) + phosphoenolpyruvate | intracellular | 4.1.1.32 | Arad_0047 or MetaCyc_GHU8_38_MONOMER | -
ITP:oxaloacetate carboxy-lyase (adding ITP; phosphoenolpyruvate-forming) | H(+) + CO(2) + phosphoenolpyruvate + IDP ⇌ ITP(3-) + oxaloacetate | intracellular | 4.1.1.32, 4.1.1.49 | Arad_0047 | -
oxaloacetate carboxy-lyase (pyruvate-forming) | H(+) + oxaloacetate ⇌ CO(2) + pyruvate | intracellular | 1.1.1.38, 1.1.1.40, 4.1.1.-, 4.1.1.3 | Arad_4718 | -
ATP:pyruvate,water phosphotransferase | H2O + pyruvate + ATP ⇌ 2 H(+) + AMP + phosphoenolpyruvate + phosphate | intracellular | 2.7.9.2 | Arad_3783 | -
(R)-Lactaldehyde:NAD+ oxidoreductase | H(+) + NADH(2-) + methylglyoxal ⇌ NAD(+) + (R)-lactaldehyde | intracellular | 1.1.1.21, 1.1.1.78, 1.1.1.79 | Arad_0308 or Arad_7092 or Arad_7363 or Arad_9166 | -
Succinate:ubiquinone oxidoreductase | succinate(2-) + Ubiquinone ⇌ Ubiquinol + fumarate(2-) | intracellular | 1.3.5.1 | Arad_12333 or Arad_4342 or Arad_4345 or Arad_4346 or Arad_4348 | -

Subsystem: Pyruvate metabolism